One subsystem of Path2Models BMID000000141592, a genome-scale metabolic model of Ramlibacter tataouinensis (strain ATCC BAA-407 / DSM 14655 / LMG 21543 / TTB310): 25 reactions and 24 genes.
The model assigns no subsystems; reactions are grouped by the KEGG pathway of their KEGG reaction, so a group may be only a fragment of its pathway. Arrows are two-way because the pipeline did not curate directions.

1. 5,10-Methylenetetrahydrofolate:dUMP C-methyltransferase, EC 2.1.1.45
   (6R)-5,10-methylenetetrahydrofolate + dUMP <=> dTMP + dihydrofolate(2-)  (intracellular)
   Genes: Rta_14490 or MetaCyc_GHCU_1494_MONOMER
   KEGG R02101

2. 5,6,7,8-tetrahydrofolate:NAD+ oxidoreductase, EC 1.5.1.3
   H(+) + NADH(2-) + dihydrofolate(2-) <=> (6S)-5,6,7,8-tetrahydrofolate + NAD(+)  (intracellular)
   Genes: Rta_14480
   KEGG R00936

3. dihydrofolate:NAD+ oxidoreductase, EC 1.5.1.3
   H(+) + NADH(2-) + folate <=> dihydrofolate(2-) + NAD(+)  (intracellular)
   Genes: Rta_14480
   KEGG R02235

4. 5,6,7,8-tetrahydrofolate:NADP+ oxidoreductase, EC 1.5.1.3
   H(+) + dihydrofolate(2-) + NADPH <=> NADP(+) + (6S)-5,6,7,8-tetrahydrofolate  (intracellular)
   Genes: Rta_14480 or MetaCyc_GHCU_1493_MONOMER
   KEGG R00939

5. dihydrofolate:NADP+ oxidoreductase, EC 1.5.1.3
   H(+) + NADPH + folate <=> dihydrofolate(2-) + NADP(+)  (intracellular)
   Genes: Rta_14480
   KEGG R02236

6. 5-methyltetrahydrofolate:NADP+ oxidoreductase, EC 1.5.1.20, 1.7.99.5
   H(+) + (6R)-5,10-methylenetetrahydrofolate + NADPH <=> 5-methyltetrahydrofolate(2-) + NADP(+)  (intracellular)
   Genes: Rta_06930
   KEGG R01224

7. 5-Methyltetrahydrofolate:L-homocysteine S-methyltransferase, EC 2.1.1.13, 2.1.1.14
   L-methionine zwitterion + (6S)-5,6,7,8-tetrahydrofolate <=> homocysteine zwitterion + 5-methyltetrahydrofolate(2-)  (intracellular)
   Genes: Rta_01340 or Rta_01390 or Rta_02490 or Rta_24930 or MetaCyc_GHCU_138_MONOMER or MetaCyc_GHCU_143_MONOMER
   KEGG R00946

8. 5-methyltetrahydrofolate:NAD+ oxidoreductase, EC 1.5.1.20
   H(+) + NADH(2-) + (6R)-5,10-methylenetetrahydrofolate <=> 5-methyltetrahydrofolate(2-) + NAD(+)  (intracellular)
   Genes: Rta_06930 or MetaCyc_GHCU_720_MONOMER
   KEGG R07168

9. 5-methyltetrahydrofolate:ferredoxin oxidoreductase, EC 1.5.7.1
   2 H(+) + 2 reduced ferredoxin + (6R)-5,10-methylenetetrahydrofolate <=> 2 oxidized ferredoxin + 5-methyltetrahydrofolate(2-)  (intracellular)
   Genes: Rta_06930 or MetaCyc_GHCU_720_MONOMER
   KEGG R01217

10. Trimethylsulfonium:tetrahydrofolate N-methyltransferase, EC 2.1.1.19
   H(+) + 5-methyltetrahydrofolate(2-) + dimethyl sulfide <=> trimethylsulfonium + (6S)-5,6,7,8-tetrahydrofolate  (intracellular)
   KEGG R02573

11. 10-Formyltetrahydrofolate:5'-phosphoribosylglycinamide formyltransferase, EC 2.1.2.2
   H(+) + N(2)-formyl-N(1)-(5-phospho-D-ribosyl)glycinamide(2-) + (6S)-5,6,7,8-tetrahydrofolate <=> 10-formyltetrahydrofolate(2-) + N(1)-(5-phospho-D-ribosyl)glycinamide(1-)  (intracellular)
   Genes: Rta_31730 or Rta_34240 or MetaCyc_GHCU_3258_MONOMER
   KEGG R04325

12. 10-Formyltetrahydrofolate:5'-phosphoribosyl-5-amino-4-imidazolecarboxamide formyltransferase, EC 2.1.2.3
   10-formyltetrahydrofolate(2-) + 5-amino-1-(5-phospho-D-ribosyl)imidazole-4-carboxamide(2-) <=> 5-formamido-1-(5-phospho-D-ribosyl)imidazole-4-carboxamide(2-) + (6S)-5,6,7,8-tetrahydrofolate  (intracellular)
   Genes: Rta_34240 or Rta_31730 or MetaCyc_GHCU_3516_MONOMER
   KEGG R04560

13. 5,10-Methylenetetrahydrofolate:glycine hydroxymethyltransferase, EC 2.1.2.1
   (6R)-5,10-methylenetetrahydrofolate + H2O + glycine <=> L-serine + (6S)-5,6,7,8-tetrahydrofolate  (intracellular)
   Genes: Rta_15320 or Rta_14680 or MetaCyc_GHCU_1577_MONOMER
   KEGG R00945

14. S-aminomethyldihydrolipoylprotein:(6S)-tetrahydrofolate aminomethyltransferase (ammonia-forming), EC 2.1.2.10
   NH4(+) + dihydrolipoylprotein + (6R)-5,10-methylenetetrahydrofolate <=> (6S)-5,6,7,8-tetrahydrofolate + S(8)-aminomethyldihydrolipoylprotein  (intracellular)
   Genes: Rta_14680 or Rta_15320
   KEGG R04125

15. 10-Formyltetrahydrofolate amidohydrolase, EC 3.5.1.10
   H2O + 10-formyltetrahydrofolate(2-) <=> H(+) + formate + (6S)-5,6,7,8-tetrahydrofolate  (intracellular)
   Genes: Rta_36630 or MetaCyc_GHCU_3763_MONOMER
   KEGG R00944

16. Formate:tetrahydrofolate ligase (ADP-forming), EC 3.5.4.9, 6.3.4.3
   ATP + formate + (6S)-5,6,7,8-tetrahydrofolate <=> 10-formyltetrahydrofolate(2-) + ADP + phosphate  (intracellular)
   Genes: Rta_31730 or Rta_34240 or MetaCyc_GHCU_1918_MONOMER
   KEGG R00943

17. 5,10-Methenyltetrahydrofolate 5-hydrolase (decyclizing), EC 3.5.4.9, 6.3.4.3
   H2O + (6R)-5,10-methenyltetrahydrofolate <=> H(+) + 10-formyltetrahydrofolate(2-)  (intracellular)
   Genes: Rta_18640 or MetaCyc_GHCU_1918_MONOMER
   KEGG R01655

18. 10-Formyltetrahydrofolate:L-methionyl-tRNA N-formyltransferase, EC 2.1.2.9
   (6S)-5,6,7,8-tetrahydrofolate + N-formylmethionyl-tRNA(fMet) <=> 10-formyltetrahydrofolate(2-) + Met-tRNA(Met)  (intracellular)
   Genes: Rta_36890
   KEGG R03940

19. R04326, EC 2.1.2.2
   H2O + N(1)-(5-phospho-D-ribosyl)glycinamide(1-) + (6R)-5,10-methenyltetrahydrofolate <=> 2 H(+) + N(2)-formyl-N(1)-(5-phospho-D-ribosyl)glycinamide(2-) + (6S)-5,6,7,8-tetrahydrofolate  (intracellular)
   Genes: Rta_31730
   KEGG R04326

20. 5,6,7,8-tetrahydrofolate:NAD+ oxidoreductase, EC 1.5.1.3
   2 H(+) + 2 NADH(2-) + folate <=> (6S)-5,6,7,8-tetrahydrofolate + 2 NAD(+)  (intracellular)
   Genes: Rta_14480
   KEGG R00937

21. 5,10-methylenetetrahydrofolate:NAD+ oxidoreductase, EC 1.5.1.15, 1.5.1.5
   (6R)-5,10-methylenetetrahydrofolate + NAD(+) <=> NADH(2-) + (6R)-5,10-methenyltetrahydrofolate  (intracellular)
   Genes: Rta_18640 or MetaCyc_GHCU_1918_MONOMER
   KEGG R01218

22. 5,10-methylenetetrahydrofolate:NADP+ oxidoreductase, EC 1.5.1.5
   (6R)-5,10-methylenetetrahydrofolate + NADP(+) <=> (6R)-5,10-methenyltetrahydrofolate + NADPH  (intracellular)
   Genes: Rta_18640 or MetaCyc_GHCU_1918_MONOMER
   KEGG R01220

23. S-Aminomethyldihydrolipoylprotein:(6S)-tetrahydrofolate aminomethyltransferase (ammonia-forming), EC 2.1.2.10
   H2O + (6R)-5,10-methenyltetrahydrofolate <=> H(+) + 5-Formyltetrahydrofolate  (intracellular)
   Genes: Rta_14680
   KEGG R02300

24. 5,6,7,8-tetrahydrofolate:NADP+ oxidoreductase, EC 1.5.1.3
   2 H(+) + 2 NADPH + folate <=> 2 NADP(+) + (6S)-5,6,7,8-tetrahydrofolate  (intracellular)
   Genes: Rta_14480
   KEGG R00940

25. 5,10-Methylenetetrahydrofolate:D-alanine 2-hydroxymethyltransferase, EC 2.1.2.7
   D-alanine zwitterion + (6R)-5,10-methylenetetrahydrofolate + H2O <=> 2-methylserine zwitterion + (6S)-5,6,7,8-tetrahydrofolate  (intracellular)
   Genes: Rta_14680 or Rta_15320
   KEGG R01225

Subsystem: One carbon pool by folate